Starch and sucrose metabolism in an organism or community that the file does not name
Subsystem of model (segrelab/GEM-mit1002), a genome-scale metabolic model of an organism or community that the file does not name. It holds 8 reactions and 7 genes.
The model file names no subsystems; reactions are grouped by the subsystem or pathway that their identifiers have in BiGG, VMH, KEGG or MetaCyc, so a group may be only a fragment of its pathway.

- H2O + Maltose => 2 D-Glucose in the cytosol. maltose glucohydrolase (EC 3.2.1.20), encoded by G_WP_049587157.1 [WP_049587157.1].
- Maltose + Maltotetraose <=> D-Glucose + Maltopentaose in the cytosol. Amylomaltase (maltotetraose) (EC 3.2.1.20, 2.4.1.25, 4.2.1.131, 2.4.1.8), encoded by malQ [WP_049587596.1].
- Maltose + Maltopentaose <=> D-Glucose + Maltohexaose in the cytosol. Amylomaltase (maltopentaose) (EC 3.2.1.20, 2.4.1.25, 4.2.1.131, 2.4.1.8), encoded by malQ [WP_049587596.1].
- Maltose + Amylotriose <=> D-Glucose + Maltotetraose in the cytosol. Amylomaltase (maltotriose) (EC 3.2.1.20, 2.4.1.25, 4.2.1.131, 2.4.1.8), encoded by malQ [WP_049587596.1].
- H2O + TRHL <=> 2 D-Glucose in the cytosol. alpha,alpha-Trehalose glucohydrolase (EC 3.2.1.28), encoded by G_WP_049588920.1 [WP_049588920.1].
- H2O + CELB => 2 D-Glucose in the cytosol. cellobiose glucohydrolase (EC 3.2.1.21, 3.2.1.74), encoded by lampul2_gh1 [WP_049586389.1] and lampul1_gh1 [WP_049585649.1].
- Phosphate + Sucrose <=> D-Fructose + Glucose-1-phosphate in the cytosol. sucrose:phosphate alpha-D-glucosyltransferase (EC 2.4.1.7), encoded by gtfA [WP_049586874.1].
- ATP + Glucose-1-phosphate => PPi + ADPglucose in the cytosol. ATP:alpha-D-glucose-1-phosphate adenylyltransferase (EC 2.7.7.27), encoded by glgC [WP_014976266.1] and glgC [WP_049585977.1].

Genes: G_WP_049587157.1, malQ, glgC, lampul2_gh1, lampul1_gh1, G_WP_049588920.1, gtfA